# Cardiolipin Biosynthesis CL(a-13:0/i-24:0/a-25:0/i-22:0) (SMP0048905, PW049813)

Organism: Homo sapiens
Category: Disease

## Summary
Cardiolipin (CL) is an important component of the inner mitochondrial membrane where it constitutes about 20% of the total lipid composition. It is essential for the optimal function of numerous enzymes that are involved in mitochondrial energy metabolism. (Wikipedia) Cardiolipin biosynthesis occurs mainly in the mitochondria, but there also exists an alternative synthesis route for CDP-diacylglycerol that takes place in the endoplasmic reticulum. This second route may supplement this pathway. All membrane-localized enzymes are coloured dark green in the image. First, dihydroxyacetone phosphate (or glycerone phosphate) from glycolysis is used by the cytosolic enzyme glycerol-3-phosphate dehydrogenase [NAD(+)] to synthesize sn-glycerol 3-phosphate. Second, the mitochondrial outer membrane enzyme glycerol-3-phosphate acyltransferase esterifies an acyl-group to the sn-1 position of sn-glycerol 3-phosphate to form 1-acyl-sn-glycerol 3-phosphate (lysophosphatidic acid or LPA). Third, the enzyme 1-acyl-sn-glycerol-3-phosphate acyltransferase converts LPA into phosphatidic acid (PA or 1,2-diacyl-sn-glycerol 3-phosphate) by esterifying an acyl-group to the sn-2 position of the glycerol backbone. PA is then transferred to the inner mitochondrial membrane to continue cardiolipin synthesis. Fourth, magnesium-dependent phosphatidate cytidylyltransferase catalyzes the conversion of PA into CDP-diacylglycerol. Fifth, CDP-diacylglycerol--glycerol-3-phosphate 3-phosphatidyltransferase synthesizes phosphatidylglycerophosphate (PGP). Sixth, phosphatidylglycerophosphatase and protein-tyrosine phosphatase dephosphorylates PGP to form phosphatidylglycerol (PG). Last, cardiolipin synthase catalyzes the synthesis of cardiolipin by transferring a phosphatidyl group from a second CDP-diacylglycerol to PG. It requires a divalent metal cation cofactor. Newly synthesized cardiolipins undergo remodeling, a process carried out by the enzyme tafazzin. A mutated tafazzin gene disrupts this post-synthetic remodeling and causes Barth syndrome (BTHS), an X-linked human disease (PMID: 16973164). BTHS patients seem to lack acyl specificity and consequently, many potential cardiolipin species can exist (PMID: 16226238).

## Proteins
Phosphatidate cytidylyltransferase 2 (CDS2, O95674); Cardiolipin synthase (CRLS1, Q9UJA2); CDP-diacylglycerol--glycerol-3-phosphate 3-phosphatidyltransferase, mitochondrial (PGS1, Q32NB8); Glycerol-3-phosphate acyltransferase 1, mitochondrial (GPAM, Q9HCL2); Glycerol-3-phosphate dehydrogenase [NAD(+)], cytoplasmic (GPD1, P21695); Phosphatidylglycerophosphatase and protein-tyrosine phosphatase 1 (PTPMT1, Q8WUK0); 1-acyl-sn-glycerol-3-phosphate acyltransferase epsilon (AGPAT5, Q9NUQ2)

## Metabolites
Anteisotridecanoyl-CoA; CDP-DG(a-13:0/i-24:0); CDP-DG(a-25:0/i-22:0); CL(a-13:0/i-24:0/a-25:0/i-22:0); Coenzyme A; Cytidine monophosphate; Cytidine triphosphate; Dihydroxyacetone phosphate; Glycerol 3-phosphate; Hydrogen Ion; Isotetracosanoyl-CoA; LPA(a-13:0/0:0); NAD; NADH; PA(a-13:0/i-24:0); PG(a-13:0/i-24:0); PGP(a-13:0/i-24:0); Phosphate; Pyrophosphate; Water

## Reactions
1. NADH + Dihydroxyacetone phosphate + Hydrogen Ion => NAD + Glycerol 3-phosphate; enzyme: Glycerol-3-phosphate dehydrogenase [NAD(+)], cytoplasmic (GPD1)
2. Anteisotridecanoyl-CoA + Glycerol 3-phosphate => Coenzyme A + LPA(a-13:0/0:0); enzyme: Glycerol-3-phosphate acyltransferase 1, mitochondrial (GPAM)
3. Isotetracosanoyl-CoA + LPA(a-13:0/0:0) => Coenzyme A + PA(a-13:0/i-24:0); enzyme: 1-acyl-sn-glycerol-3-phosphate acyltransferase epsilon (AGPAT5)
4. PA(a-13:0/i-24:0) + Cytidine triphosphate => CDP-DG(a-13:0/i-24:0) + Pyrophosphate; enzyme: Phosphatidate cytidylyltransferase 2 (CDS2); EC 2.7.7.41
5. CDP-DG(a-13:0/i-24:0) + Glycerol 3-phosphate => Cytidine monophosphate + PGP(a-13:0/i-24:0); enzyme: CDP-diacylglycerol--glycerol-3-phosphate 3-phosphatidyltransferase, mitochondrial (PGS1); EC 2.7.8.5
6. Water + PGP(a-13:0/i-24:0) => PG(a-13:0/i-24:0) + Phosphate; enzyme: Phosphatidylglycerophosphatase and protein-tyrosine phosphatase 1 (PTPMT1)
7. PG(a-13:0/i-24:0) + CDP-DG(a-25:0/i-22:0) => Cytidine monophosphate + CL(a-13:0/i-24:0/a-25:0/i-22:0); enzyme: Cardiolipin synthase (CRLS1)

## Linked pathways
Glycolysis via Dihydroxyacetone phosphate

## References
PMID 16678169, PMID 21173190, PMID 22409430, PMID 18238778, PMID 16460752, PMID 24549054, PMID 7772607, PMID 14702039, PMID 17974005